# Protein export - Staphylococcus aureus M1 (MRSA)
KEGG pathway saum03060
Organism: Staphylococcus aureus M1 (MRSA) (Prokaryotes > Bacteria > Bacilli > Staphylococcus)
The steps and any description are KEGG's general ones. This genome's genes are matched to them by orthology.
Class: Genetic Information Processing > Folding, sorting and degradation

The protein export is the active transport of proteins from the cytoplasm to the exterior of the cell, or to the periplasmic compartment in Gram-negative bacteria. The sec dependent pathway is the general protein export system that transports newly synthesized proteins into or across the cell membrane. The translocation channel is formed from a conserved trimeric membrane protein complex, called the Sec61/SecY complex. The twin-arginine translocation (Tat) pathway is another protein transport system that transports folded proteins in bacteria, archaea, and chloroplasts. Many Tat systems comprise three functionally different membrane proteins, TatA, TatB, and TatC, but TatA and TatE seem to have overlapping functions, with TatA having by far the more important role.

Genes:
- BN843_22680: Preprotein translocase secY subunit (TC 3.A.5.1.1) [K03076]
- BN843_26910: Preprotein translocase SecY2 subunit (TC 3.A.5.1.1) [K03076]
- BN843_5280: Preprotein translocase subunit SecE (TC 3.A.5.1.1) [K03073]
- BN843_7790: Preprotein translocase subunit SecG (TC 3.A.5.1.1) [K03075]
- BN843_16380: Protein-export membrane protein SecD (TC 3.A.5.1.1) / Protein-export membrane protein SecF (TC 3.A.5.1.1) [K12257]
- BN843_16390: Preprotein translocase subunit YajC (TC 3.A.5.1.1) [K03210]
- BN843_21270: Inner membrane protein translocase component YidC, short form OxaI-like [K03217]
- BN843_26870: Protein export cytoplasm protein SecA2 ATPase RNA helicase (TC 3.A.5.1.1) [K03070; EC 7.4.2.8]
- BN843_7530: Protein export cytoplasm protein SecA ATPase RNA helicase (TC 3.A.5.1.1) [K03070; EC 7.4.2.8]
- BN843_11450: Signal recognition particle, subunit Ffh SRP54 (TC 3.A.5.1.1) [K03106; EC 3.6.5.4]
- BN843_11430: Signal recognition particle receptor protein FtsY (=alpha subunit) (TC 3.A.5.1.1) [K03110]
- BN843_3530: Twin-arginine translocation protein TatAd [K03116]
- BN843_3520: Twin-arginine translocation protein TatCd [K03118]
- BN843_8690: Signal peptidase I [K03100; EC 3.4.21.89]
- BN843_8700: Signal peptidase I [K03100; EC 3.4.21.89]
- BN843_11030: Lipoprotein signal peptidase [K03101; EC 3.4.23.36]
